One subsystem of Path2Models BMID000000141378, a genome-scale metabolic model of Finegoldia magna (strain ATCC 29328): 22 reactions and 26 genes.
The model assigns no subsystems; reactions are grouped by the KEGG pathway of their KEGG reaction, so a group may be only a fragment of its pathway. Arrows are two-way because the pipeline did not curate directions.

- D-fructofuranose 1,6-bisphosphate(4-) <-> D-glyceraldehyde 3-phosphate + glycerone phosphate in the intracellular. D-fructose-1,6-bisphosphate D-glyceraldehyde-3-phosphate-lyase (glycerone-phosphate-forming) (EC 4.1.2.13), encoded by FMG_1283 or MetaCyc_GJ6M_1340_MONOMER.
- D-glyceraldehyde 3-phosphate + acetaldehyde <-> 2-deoxy-D-ribofuranose 5-phosphate(2-) in the intracellular. 2-deoxy-D-ribose-5-phosphate acetaldehyde-lyase (D-glyceraldehyde-3-phosphate-forming) (EC 4.1.2.4), encoded by FMG_0405 or MetaCyc_GJ6M_423_MONOMER.
- H(+) + 2-deoxy-D-ribofuranose 5-phosphate(2-) + ADP <-> ATP + Deoxyribose in the intracellular. R02750 (EC 2.7.1.15), encoded by FMG_1548.
- 2-deoxy-alpha-D-ribose 1-phosphate(2-) <-> 2-deoxy-D-ribofuranose 5-phosphate(2-) in the intracellular. 2-deoxy-D-ribose 1-phosphate 1,5-phosphomutase (EC 5.4.2.7), encoded by MetaCyc_GJ6M_1083_MONOMER.
- sedoheptulose 7-phosphate(2-) + D-glyceraldehyde 3-phosphate <-> D-xylulose 5-phosphate(2-) + D-ribose 5-phosphate in the intracellular. Sedoheptulose-7-phosphate:D-glyceraldehyde-3-phosphate glycolaldehyde transferase (EC 2.2.1.1), encoded by FMG_0796 or MetaCyc_GJ6M_847_MONOMER.
- H(+) + AMP + 5-phosphoribosyl diphosphate <-> ATP + D-ribose 5-phosphate in the intracellular. ATP:D-ribose-5-phosphate diphosphotransferase (EC 2.7.6.1), encoded by FMG_1149 or MetaCyc_GJ6M_1204_MONOMER.
- H(+) + ADP + D-ribose 5-phosphate <-> ATP + beta-D-ribose in the intracellular. ATP:D-ribose 5-phosphotransferase (EC 2.7.1.15), encoded by FMG_1548.
- D-ribulose 5-phosphate(2-) <-> D-ribose 5-phosphate in the intracellular. D-ribose-5-phosphate aldose-ketose-isomerase (EC 5.3.1.20, 5.3.1.6), encoded by FMG_0342 or MetaCyc_GJ6M_359_MONOMER.
- D-xylulose 5-phosphate(2-) <-> D-ribulose 5-phosphate(2-) in the intracellular. D-Ribulose-5-phosphate 3-epimerase (EC 5.1.3.1), encoded by FMG_0669 or MetaCyc_GJ6M_717_MONOMER.
- CO(2) + D-ribulose 5-phosphate(2-) + NADPH <-> 6-phosphonatooxy-D-gluconate + NADP(+) in the intracellular. 6-phospho-D-gluconate:NADP+ 2-oxidoreductase (decarboxylating) (EC 1.1.1.-, 1.1.1.44), no gene assigned.
- H2O + 6-O-phosphono-D-glucono-1,5-lactone <-> H(+) + 6-phosphonatooxy-D-gluconate in the intracellular. 6-Phospho-D-glucono-1,5-lactone lactonohydrolase (EC 3.1.1.31), no gene assigned.
- H2O + NADP(+) + D-glyceraldehyde 3-phosphate <-> 2 H(+) + 3-phospho-D-glycerate + NADPH in the intracellular. D-glyceraldehyde 3-phosphate:NADP+ oxidoreductase (EC 1.2.1.9), encoded by MetaCyc_GJ6M_844_MONOMER.
- H(+) + 6-O-phosphono-D-glucono-1,5-lactone + NADPH <-> NADP(+) + beta-D-glucose 6-phosphate(2-) in the intracellular. D-glucose-6-phosphate:NADP+ 1-oxidoreductase (EC 1.1.1.49), no gene assigned.
- alpha-D-glucose 6-phosphate(2-) <-> beta-D-glucose 6-phosphate(2-) in the intracellular. alpha-D-Glucose 6-phosphate ketol-isomerase (EC 5.1.3.15, 5.3.1.9), encoded by FMG_0282.
- D-xylulose 5-phosphate(2-) + D-erythrose 4-phosphate(2-) <-> D-glyceraldehyde 3-phosphate + beta-D-fructofuranose 6-phosphate(2-) in the intracellular. D-Fructose 6-phosphate:D-glyceraldehyde-3-phosphate glycolaldehyde transferase (EC 2.2.1.1), encoded by FMG_0796 or MetaCyc_GJ6M_847_MONOMER.
- D-erythrose 4-phosphate(2-) + beta-D-fructofuranose 6-phosphate(2-) <-> sedoheptulose 7-phosphate(2-) + D-glyceraldehyde 3-phosphate in the intracellular. sedoheptulose-7-phosphate:D-glyceraldehyde-3-phosphate glyceronetransferase (EC 2.2.1.2), encoded by FMG_1537 or MetaCyc_GJ6M_1597_MONOMER.
- H2O + acetyl phosphate(2-) + D-glyceraldehyde 3-phosphate <-> D-xylulose 5-phosphate(2-) + phosphate in the intracellular. D-Xylulose 5-phosphate D-glyceraldehyde-3-phosphate-lyase (adding phosphate; acetyl-phosphate-forming) (EC 4.1.2.22, 4.1.2.9), no gene assigned.
- H(+) + D-fructofuranose 1,6-bisphosphate(4-) + ADP <-> ATP + beta-D-fructofuranose 6-phosphate(2-) in the intracellular. ATP:D-fructose-6-phosphate 1-phosphotransferase (EC 2.7.1.11), encoded by FMG_0486 or FMG_1002 or FMG_0509 or MetaCyc_GJ6M_505_MONOMER or MetaCyc_GJ6M_1053_MONOMER.
- H2O + D-fructofuranose 1,6-bisphosphate(4-) <-> beta-D-fructofuranose 6-phosphate(2-) + phosphate in the intracellular. D-Fructose-1,6-bisphosphate 1-phosphohydrolase (EC 3.1.3.11), encoded by FMG_0509 or FMG_0486 or FMG_1002 or MetaCyc_GJ6M_529_MONOMER.
- beta-D-fructofuranose 6-phosphate(2-) <-> alpha-D-glucose 6-phosphate(2-) in the intracellular. alpha-D-Glucose 6-phosphate ketol-isomerase (EC 5.3.1.9), encoded by FMG_0282 or MetaCyc_GJ6M_299_MONOMER.
- H(+) + AMP + D-fructofuranose 1,6-bisphosphate(4-) <-> ADP + beta-D-fructofuranose 6-phosphate(2-) in the intracellular. ADP:D-fructose-6-phosphate 1-phosphotransferase (EC 2.7.1.146), encoded by FMG_0486 or FMG_0509 or FMG_1002.
- H(+) + 2-phospho-D-glycerate + ADP <-> D-glycerate + ATP in the intracellular. ATP:(R)-glycerate 2-phosphotransferase (EC 2.7.1.165, 2.7.1.31), encoded by MetaCyc_GJ6M_260_MONOMER.

Genes: FMG_1283, MetaCyc_GJ6M_1340_MONOMER, FMG_0486, FMG_1002, FMG_0509, MetaCyc_GJ6M_505_MONOMER, MetaCyc_GJ6M_1053_MONOMER, MetaCyc_GJ6M_529_MONOMER, FMG_0282, MetaCyc_GJ6M_299_MONOMER, FMG_1548, FMG_0405, MetaCyc_GJ6M_423_MONOMER, FMG_1149, MetaCyc_GJ6M_1204_MONOMER, FMG_0796, MetaCyc_GJ6M_847_MONOMER, FMG_0342, MetaCyc_GJ6M_359_MONOMER, FMG_0669, MetaCyc_GJ6M_717_MONOMER, FMG_1537, MetaCyc_GJ6M_1597_MONOMER, MetaCyc_GJ6M_844_MONOMER, MetaCyc_GJ6M_1083_MONOMER, MetaCyc_GJ6M_260_MONOMER

Subsystem: Pentose phosphate pathway